Methane metabolism in an organism or community that the file does not name
Subsystem of model_spneumoniaeR6 (BioSystemsUM/BioISO), a genome-scale metabolic model of an organism or community that the file does not name. It holds 11 reactions and 21 genes.

1. ATP+Acetate<=>ADP+Acetylphosphate (R00315_C3_cytop), EC 2.7.2.1
   ATP + Acetate <-> Acetyl phosphate + ADP  (cytoplasmic)
   Genes: ackA

2. CoA+Acetylphosphate<=>Acetyl-CoA+Orthophosphate (R00230_C3_cytop), EC 2.3.1.8
   CoA + Acetyl phosphate <-> Acetyl-CoA + Orthophosphate  (cytoplasmic)
   Genes: pta

3. ATP+beta-D-Fructose6-phosphate=>ADP+beta-D-Fructose1,6-bisphosphate (R04779_C3_cytop), EC 2.7.1.11
   beta-D-Fructose 6-phosphate + ATP -> ADP + beta-D-Fructose 1,6-bisphosphate  (cytoplasmic)
   Genes: pfkA or fruB or lacC

4. 5,10-Methylenetetrahydrofolate+Glycine+H2O=>Tetrahydrofolate+L-Serine (R00945_C3_cytop), EC 2.1.2.1
   H2O + 5,10-Methylenetetrahydrofolate + Glycine -> Tetrahydrofolate + L-Serine  (cytoplasmic)
   Genes: glyA

5. 2-Phospho-D-glycerate<=>3-Phospho-D-glycerate (R01518_C3_cytop), EC 5.4.2.1
   2-Phospho-D-glycerate <-> 3-Phospho-D-glycerate  (cytoplasmic)
   Genes: gpmB or gpmB or gpmA

6. ATP+H2O=>ADP+Orthophosphate (R00086_C3_cytop), EC 3.6.1.15, 3.6.1.3, 3.6.1.5, 3.6.1.8, 3.6.3.14, 3.6.4.1
   H2O + ATP -> Orthophosphate + ADP  (cytoplasmic)
   Genes: atpC or atpD or trkH or atpB or atpH or atpF or atpE or atpA or atpG

7. 5,10-Methylenetetrahydrofolate+NADPH+H+=>5-Methyltetrahydrofolate+NADP+ (R01224_C3_cytop), EC 1.5.1.20
   H+ + 5,10-Methylenetetrahydrofolate + NADPH -> NADP+ + 5-Methyltetrahydrofolate  (cytoplasmic)
   Genes: metF

8. 5,10-Methylenetetrahydrofolate+NADH+H+=>5-Methyltetrahydrofolate+NAD+ (R07168_C3_cytop), EC 1.5.1.20
   NADH + H+ + 5,10-Methylenetetrahydrofolate -> 5-Methyltetrahydrofolate + NAD+  (cytoplasmic)
   Genes: metF

9. 2-Phospho-D-glycerate<=>Phosphoenolpyruvate+H2O (R00658_C3_cytop), EC 4.2.1.11
   2-Phospho-D-glycerate <-> H2O + Phosphoenolpyruvate  (cytoplasmic)
   Genes: eno

10. AMP+Phosphoenolpyruvate+Orthophosphate=>ATP+Pyruvate+H2O (R00199_C3_cytop), EC 2.7.9.2
   AMP + Phosphoenolpyruvate + Orthophosphate -> H2O + Pyruvate + ATP  (cytoplasmic)
   Genes: spr0704

11. H2O+Phosphoenolpyruvate+CO2=>Orthophosphate+Oxaloacetate (R00345_C3_cytop), EC 4.1.1.31
   H2O + Phosphoenolpyruvate + CO2 -> Oxaloacetate + Orthophosphate  (cytoplasmic)
   Genes: ppc

Genes: ackA, spr0704, ppc, pfkA, fruB, lacC, pta, glyA, gpmB, gpmA, atpC, atpD, trkH, atpB, atpH, atpF, atpE, atpA, atpG, metF, eno